One subsystem of NP_bin_54_pep (JianfengLiu1/Biohydrogen_GEMs_iMeta), a genome-scale metabolic model of an organism or community that the file does not name: 14 reactions and 11 genes.
The model file names no subsystems; reactions are grouped by the subsystem or pathway that their identifiers have in BiGG, VMH, KEGG or MetaCyc, so a group may be only a fragment of its pathway.

1. Aspartate kinase, EC 2.7.2.4
   L-Aspartate + ATP <-> 4-Phospho-L-aspartate + ADP  (cytosol)
   Genes: NP_bin_54_GM000176

2. Aspartate-semialdehyde dehydrogenase, EC 1.2.1.11
   L-Aspartate 4-semialdehyde + NADP+ + Phosphate <-> 4-Phospho-L-aspartate + H+ + NADPH  (cytosol)
   Genes: NP_bin_54_GM001067

3. L-allo-threonine dehydrogenase, EC 1.1.1.381
   L-Allo-threonine + NADP+ <-> L-2-Amino-3-oxobutanoate + H+ + NADPH  (cytosol)

4. Homoserine dehydrogenase (NADPH), EC 1.1.1.3
   L-Homoserine + NADP+ <-> L-Aspartate 4-semialdehyde + H+ + NADPH  (cytosol)
   Genes: NP_bin_54_GM000684

5. Dihydrodipicolinate synthase
   L-Aspartate 4-semialdehyde + Pyruvate -> 2,3-Dihydrodipicolinate + 2 H2O + H+  (cytosol)
   Genes: NP_bin_54_GM001065

6. Dihydrodipicolinate reductase (NADPH), EC 1.3.1.26
   2,3-Dihydrodipicolinate + H+ + NADPH -> NADP+ + 2,3,4,5-Tetrahydrodipicolinate  (cytosol)
   Genes: NP_bin_54_GM001066

7. Tetrahydrodipicolinate succinylase, EC 2.3.1.117
   H2O + Succinyl-CoA + 2,3,4,5-Tetrahydrodipicolinate -> CoA + N-Succinyl-2-L-amino-6-oxoheptanedioate  (cytosol)

8. Succinyldiaminopimelate transaminase, EC 2.6.1.17
   2-Oxoglutarate + N-Succinyl-LL-2,6-diaminoheptanedioate <-> L-Glutamate + N-Succinyl-2-L-amino-6-oxoheptanedioate  (cytosol)
   Genes: NP_bin_54_GM000553

9. Succinyl-diaminopimelate desuccinylase, EC 3.5.1.18
   H2O + N-Succinyl-LL-2,6-diaminoheptanedioate -> LL-2,6-Diaminoheptanedioate + Succinate  (cytosol)
   Genes: NP_bin_54_GM000436

10. Diaminopimelate epimerase, EC 5.1.1.7
   LL-2,6-Diaminoheptanedioate <-> Meso-2,6-Diaminoheptanedioate  (cytosol)
   Genes: NP_bin_54_GM000571

11. Diaminopimelate decarboxylase, EC 4.1.1.20
   Meso-2,6-Diaminoheptanedioate + H+ -> CO2 + L-Lysine  (cytosol)
   Genes: NP_bin_54_GM001246

12. Lysine decarboxylase, EC 4.1.1.18
   H+ + L-Lysine -> 1,5-Diaminopentane + CO2  (cytosol)
   Genes: NP_bin_54_GM001128

13. Threonine aldolase, EC 4.1.2.48, 4.1.2.5
   L-Threonine -> Acetaldehyde + Glycine  (cytosol)
   Genes: NP_bin_54_GM000558

14. L-allo-Threonine Aldolase
   L-Allo-threonine -> Acetaldehyde + Glycine  (cytosol)

Genes: NP_bin_54_GM001067, NP_bin_54_GM000176, NP_bin_54_GM001246, NP_bin_54_GM000571, NP_bin_54_GM001066, NP_bin_54_GM001065, NP_bin_54_GM000684, NP_bin_54_GM001128, NP_bin_54_GM000436, NP_bin_54_GM000553, NP_bin_54_GM000558

Subsystem: Threonine and Lysine Metabolism